Sphingomonas_melonis_Fr1_SEED_model (roschlec/phdproject): Nicotinate and nicotinamide metabolism
Organism: Sphingomonas melonis FR1
14 reactions and 14 genes.
The model file names no subsystems; reactions are grouped by the subsystem or pathway that their identifiers have in BiGG, VMH, KEGG or MetaCyc, so a group may be only a fragment of its pathway.

- Phosphate + N-Ribosylnicotinamide <-> H+ + Nicotinamide + Ribose 1-phosphate in the cytosol_0. N-Ribosylnicotinamide:orthophosphate ribosyltransferase (EC 2.4.2.1), encoded by fig|6666666.260993.peg.3195.
- H2O + Nicotinamide -> NH3 + Niacin in the cytosol_0. Nicotinamide amidohydrolase (EC 3.5.1.19, 3.5.1.4), encoded by fig|6666666.260993.peg.1442.
- Phosphate + Nicotinate D-ribonucleoside <-> H+ + Niacin + Ribose 1-phosphate in the cytosol_0. Nicotinate D-ribonucleoside:orthophosphate ribosyltransferase (EC 2.4.2.1), encoded by fig|6666666.260993.peg.3195.
- PPi + Nicotinate ribonucleotide <-> PRPP + Niacin in the cytosol_0. Nicotinate D ribonucleotide diphosphate phosphoribosyltransferase (EC 2.4.2.11), encoded by fig|6666666.260993.peg.2424.
- H+ + PRPP + Quinolinate -> CO2 + PPi + Nicotinate ribonucleotide in the cytosol_0. Nicotinate nucleotide pyrophosphate phosphoribosyltransferase carboxylating (EC 2.4.2.19), encoded by fig|6666666.260993.peg.468.
- ATP + Nicotinate ribonucleotide <-> PPi + Deamido-NAD in the cytosol_0. ATP:nicotinamide-nucleotide adenylyltransferase (EC 2.7.7.1, 2.7.7.18), encoded by fig|6666666.260993.peg.2298 or fig|6666666.260993.peg.2298.
- H2O + ATP + L-Glutamine + Deamido-NAD -> NAD + PPi + AMP + L-Glutamate + 2 H+ in the cytosol_0. Deamido-NAD+:L-glutamine amido-ligase (AMP-forming) (EC 6.3.5.1), encoded by fig|6666666.260993.peg.3205.
- ATP + NH3 + Deamido-NAD -> NAD + PPi + AMP + 2 H+ in the cytosol_0. deamido NAD ammonia ligase AMP forming (EC 6.3.1.5, 6.3.5.1), encoded by fig|6666666.260993.peg.3205.
- NAD + NADPH <-> NADH + NADP in the cytosol_0. NADPH:NAD+ oxidoreductase (B-specific) (EC 1.6.1.1, 1.6.1.2, 1.6.1.3), encoded by (fig|6666666.260993.peg.577 or fig|6666666.260993.peg.578) or fig|6666666.260993.peg.576.
- ATP + N-Ribosylnicotinamide <-> ADP + H+ + Nicotinamide ribonucleotide in the cytosol_0. ATP:N-ribosylnicotinamide 5'-phosphotransferase (EC 2.7.1.22), encoded by fig|6666666.260993.peg.3839 or fig|6666666.260993.peg.319.
- ATP + Nicotinamide ribonucleotide <-> NAD + PPi in the cytosol_0. ATP:nicotinamide-nucleotide adenylyltransferase (EC 2.7.7.1, 2.7.7.18), encoded by fig|6666666.260993.peg.2298.
- ATP + NAD <-> NADP + ADP + H+ in the cytosol_0. ATP:NAD+ 2'-phosphotransferase (EC 2.7.1.23), encoded by fig|6666666.260993.peg.1433.
- O2 + L-Aspartate -> H2O2 + H+ + Iminoaspartate in the cytosol_0. L aspartate oxygen oxidoreductase (EC 1.4.3.16), encoded by fig|6666666.260993.peg.2293.
- Glycerone-phosphate + Iminoaspartate -> 2 H2O + Phosphate + Quinolinate in the cytosol_0. glycerone phosphate iminosuccinate alkyltransferase cyclizing (EC 2.5.1.72), encoded by fig|6666666.260993.peg.466.